A KEGG organism pathway
Organism: Mycolicibacterium neoaurum VKM Ac-1815D (Prokaryotes > Bacteria > Actinomycetota > Mycolicibacterium)
Genes are placed on KEGG's reference pathway by orthology. The organism may not use every step.

Reaction sequence 1
1) Phosphoenolpyruvate + CO2 => Oxaloacetate. Orthophosphate + Oxaloacetate <=> H2O + Phosphoenolpyruvate + CO2 (R00345, EC 4.1.1.31). Catalysed by phosphoenolpyruvate carboxylase: D174_13220.
2) Oxaloacetate => (S)-Malate. (S)-Malate + NAD+ <=> Oxaloacetate + NADH + H+ (R00342, EC 1.1.1.37). Catalysed by malate dehydrogenase: D174_15655.

Reaction sequence 2 (genes listed for only part of it)
1) CO2 + D-Ribulose 1,5-bisphosphate => 3-Phospho-D-glycerate. Reaction R00024. No gene is listed for this step.
2) 3-Phospho-D-glycerate => 3-Phospho-D-glyceroyl phosphate. ATP + 3-Phospho-D-glycerate <=> ADP + 3-Phospho-D-glyceroyl phosphate (R01512, EC 2.7.2.3). Catalysed by phosphoglycerate kinase: pgk (D174_13205).
3) 3-Phospho-D-glyceroyl phosphate => D-Glyceraldehyde 3-phosphate. D-Glyceraldehyde 3-phosphate + Orthophosphate + NAD+ <=> 3-Phospho-D-glyceroyl phosphate + NADH + H+ (R01061, EC 1.2.1.12). Catalysed by glyceraldehyde 3-phosphate dehydrogenase (phosphorylating): D174_13200.
4) D-Glyceraldehyde 3-phosphate <=> Glycerone phosphate (R01015, EC 5.3.1.1). Catalysed by triosephosphate isomerase (TIM): D174_13210.
5) D-Glyceraldehyde 3-phosphate + Glycerone phosphate => D-Fructose 1,6-bisphosphate. D-Fructose 1,6-bisphosphate <=> Glycerone phosphate + D-Glyceraldehyde 3-phosphate (R01068, EC 4.1.2.13). Catalysed by fructose-bisphosphate aldolase, class II: D174_04570.
6) D-Fructose 1,6-bisphosphate => D-Fructose 6-phosphate. D-Fructose 1,6-bisphosphate + H2O <=> D-Fructose 6-phosphate + Orthophosphate (R00762, EC 3.1.3.11). Catalysed by fructose-1,6-bisphosphatase II: D174_21450.
7) D-Fructose 6-phosphate + D-Glyceraldehyde 3-phosphate <=> D-Erythrose 4-phosphate + D-Xylulose 5-phosphate (R01067, EC 2.2.1.1). Catalysed by transketolase: D174_03515, D174_03520, D174_13265.
8) D-Erythrose 4-phosphate + Glycerone phosphate => Sedoheptulose 1,7-bisphosphate. Sedoheptulose 1,7-bisphosphate <=> Glycerone phosphate + D-Erythrose 4-phosphate (R01829, EC 4.1.2.13). Catalysed by fructose-bisphosphate aldolase, class II: D174_04570.
9) From the product of step 7: D-Erythrose 4-phosphate + D-Fructose 6-phosphate => Sedoheptulose 7-phosphate + D-Glyceraldehyde 3-phosphate. Sedoheptulose 7-phosphate + D-Glyceraldehyde 3-phosphate <=> D-Erythrose 4-phosphate + D-Fructose 6-phosphate (R08575, EC 2.2.1.2). Catalysed by transaldolase: D174_13260.
10) From the product of step 8: Sedoheptulose 1,7-bisphosphate => Sedoheptulose 7-phosphate. Reaction R01845. No gene is listed for this step.
11) Sedoheptulose 7-phosphate + D-Glyceraldehyde 3-phosphate <=> D-Ribose 5-phosphate + D-Xylulose 5-phosphate (R01641, EC 2.2.1.1). Catalysed by transketolase: D174_03515, D174_03520, D174_13265.
12) D-Ribose 5-phosphate <=> D-Ribulose 5-phosphate (R01056, EC 5.3.1.6). Catalysed by ribose 5-phosphate isomerase B: D174_03545, D174_19515.
13) From the product of step 11: D-Xylulose 5-phosphate => D-Ribulose 5-phosphate. D-Ribulose 5-phosphate <=> D-Xylulose 5-phosphate (R01529, EC 5.1.3.1). Catalysed by ribulose-phosphate 3-epimerase: D174_13030.
14) D-Ribulose 5-phosphate => D-Ribulose 1,5-bisphosphate. Reaction R01523. No gene is listed for this step.

This pathway is Carbon fixation in photosynthetic organisms - Mycolicibacterium neoaurum VKM Ac-1815D.
KEGG pathway mne00710
Class: Metabolism > Energy metabolism

Modules complete in this genome
* CAM (Crassulacean acid metabolism), dark (M00168)
